One subsystem of EMBL GEMs Enterococcus faecalis V583, a genome-scale metabolic model of Enterococcus faecalis V583: 12 reactions and 7 genes.
The model file names no subsystems; reactions are grouped by the subsystem or pathway that their identifiers have in BiGG, VMH, KEGG or MetaCyc, so a group may be only a fragment of its pathway.

1. 3  nucleotidase  3  AMP, EC 3.1.3.6
   H2O + 3'-AMP => Adenosine + Phosphate  (cytosol)
   Genes: NP_813870.1

2. 3  nucleotidase  3  UMP, EC 3.1.3.6
   H2O + 3'-UMP => Phosphate + Uridine  (cytosol)
   Genes: NP_813870.1

3. 3  nucleotidase  3  cMP, EC 3.1.3.6
   H2O + 3'-cmp => Cytidine + Phosphate  (cytosol)
   Genes: NP_813870.1

4. 3  nucleotidase  guanosine 3  phosphate, EC 3.1.3.6
   H2O + 3'-GMP => Guanosine + Phosphate  (cytosol)
   Genes: NP_813870.1

5. Deoxycytidine kinase, EC 2.7.1.145, 2.7.1.213, 2.7.1.74
   ATP + Deoxycytidine => ADP + DCMP + H+  (cytosol)
   Genes: NP_814488.1

6. NAD kinase  GTP, EC 2.7.1.23
   GTP + NAD+ => GDP + H+ + NADP+  (cytosol)
   Genes: NP_816306.1

7. NAD kinase  dATP, EC 2.7.1.23
   DATP + NAD+ => DADP + H+ + NADP+  (cytosol)
   Genes: NP_816306.1

8. NAD kinase  dGTP, EC 2.7.1.23
   DGTP + NAD+ => DGDP + H+ + NADP+  (cytosol)
   Genes: NP_816306.1

9. NAD kinase  dCTP, EC 2.7.1.23
   DCTP + NAD+ => DCDP + H+ + NADP+  (cytosol)
   Genes: NP_816306.1

10. NAD kinase  dTTP, EC 2.7.1.23
   DTTP + NAD+ => DTDP + H+ + NADP+  (cytosol)
   Genes: NP_816306.1

11. Phosphoribosylformylglycinamidine synthase, EC 6.3.5.3
   ATP + N2-Formyl-N1-(5-phospho-D-ribosyl)glycinamide + L-Glutamine + H2O => ADP + 2-(Formamido)-N1-(5-phospho-D-ribosyl)acetamidine + L-Glutamate + 2 H+ + Phosphate  (cytosol)
   Genes: NP_815483.1 and NP_815484.1 and NP_815485.1

12. Phosphoribosylaminoimidazole synthetase, EC 6.3.3.1
   ATP + 2-(Formamido)-N1-(5-phospho-D-ribosyl)acetamidine => ADP + 5-amino-1-(5-phospho-D-ribosyl)imidazole + H+ + Phosphate  (cytosol)
   Genes: NP_815481.1

Subsystem: Nucleotides and nucleic acids